Model Exported from COBRA Toolbox (jensenlab/BacterAI): Riboflavin metabolism
Organism: an organism or community that the file does not name
3 reactions and 2 genes.
The model file names no subsystems; reactions are grouped by the subsystem or pathway that their identifiers have in BiGG, VMH, KEGG or MetaCyc, so a group may be only a fragment of its pathway.

1. ATP:riboflavin 5'-phosphotransferase, EC 2.7.1.26
   ATP + Riboflavin => ADP + FMN  (cytosol)
   Genes: SSA_0936

2. ATP:FMN adenylyltransferase, EC 2.7.7.2
   ATP + FMN => PPi + FAD  (cytosol)
   Genes: SSA_0936

3. R09083, EC 1.13.11.79
   Oxygen + FMNH2 => H+ + D-Erythrose4-phosphate + Dimethylbenzimidazole + dialurate  (cytosol)
   Genes: SSA_Gap12